blankName (saracardoso/Metabolic_Models): Transport reactions (part 6 of 21)
Organism: Homo sapiens
4034 reactions and 586 genes.

873. MAR05750
   homoserine [cytosol] + Na+ [extracellular] + proline [extracellular] => homoserine [extracellular] + Na+ [cytosol] + proline [cytosol]
   Genes: SLC7A6
   Evidence: PMID 14770309, 14770310

874. MAR05811
   homoserine [extracellular] + isoleucine [cytosol] + Na+ [extracellular] => homoserine [cytosol] + isoleucine [extracellular] + Na+ [cytosol]
   Genes: SLC7A6
   Evidence: PMID 14770309, 14770310

875. MAR05780
   homoserine [cytosol] + Na+ [extracellular] + valine [extracellular] => homoserine [extracellular] + Na+ [cytosol] + valine [cytosol]
   Genes: SLC7A6
   Evidence: PMID 14770309, 14770310

876. MAR05897
   homoserine [extracellular] + lysine [cytosol] + Na+ [extracellular] => homoserine [cytosol] + lysine [extracellular] + Na+ [cytosol]
   Genes: SLC7A6
   Evidence: PMID 14770309, 14770310

877. MAR05795
   homoserine [cytosol] + Na+ [extracellular] + threonine [extracellular] => homoserine [extracellular] + Na+ [cytosol] + threonine [cytosol]
   Genes: SLC7A6
   Evidence: PMID 14770309, 14770310

878. MAR05899
   homoserine [extracellular] + Na+ [extracellular] + ornithine [cytosol] => homoserine [cytosol] + Na+ [cytosol] + ornithine [extracellular]
   Genes: SLC7A6
   Evidence: PMID 14770309, 14770310

879. MAR05826
   homoserine [cytosol] + isoleucine [extracellular] + Na+ [extracellular] => homoserine [extracellular] + isoleucine [cytosol] + Na+ [cytosol]
   Genes: SLC7A6
   Evidence: PMID 14770309, 14770310

880. MAR06379
   homoserine [extracellular] + Na+ [extracellular] => homoserine [cytosol] + Na+ [cytosol]
   Genes: SLC7A2 or SLC7A1 or SLC7A3
   Evidence: PMID 12845534, 10823827, 11452978, 15632147 Closed in the default model.

881. MAR05921
   homoserine [cytosol] + lysine [extracellular] => homoserine [extracellular] + lysine [cytosol]
   Genes: SLC7A9 and SLC7A6 and SLC3A1
   Evidence: PMID 14770309, 14770310

882. MAR06383
   H+ [cytosol] + homoserine [extracellular] + Na+ [extracellular] => H+ [extracellular] + homoserine [cytosol] + Na+ [cytosol]
   Genes: SLC7A2 or SLC7A1 or SLC7A3
   Evidence: PMID 12845534 Closed in the default model.

883. MAR05953
   homoserine [cytosol] + ornithine [extracellular] => homoserine [extracellular] + ornithine [cytosol]
   Genes: SLC7A9 and SLC7A6 and SLC3A1
   Evidence: PMID 14770309, 14770310

884. MAR05844
   Na+ [extracellular] + ornithine [cytosol] + serine [extracellular] => Na+ [cytosol] + ornithine [extracellular] + serine [cytosol]
   Genes: SLC7A6
   Evidence: PMID 14770309, 14770310

885. MAR05094
   ornithine [extracellular] => ornithine [cytosol]
   Genes: SLC7A2 or SLC38A4 or SLC7A1 or SLC7A3
   Evidence: PMID 14770310, 11004451, 15465786, 16082501, 17466261, 7718542, 10049700, 10072483, 10391915, 10574970, 11311135, 11389679, 11557028, 11564694, 11742812, 11827462, 12117417, 12824232, 14574404, 7690540, 9751058, 9759917, 12883891, 16288981, 1904693, 4424190, 6432599, 9868191 Closed in the default model.

886. MAR05849
   methionine [extracellular] + Na+ [extracellular] + ornithine [cytosol] => methionine [cytosol] + Na+ [cytosol] + ornithine [extracellular]
   Genes: SLC7A6
   Evidence: PMID 14770309, 14770310

887. MAR05500
   methionine [cytosol] + serine [extracellular] <=> methionine [extracellular] + serine [cytosol]
   Genes: SLC7A5
   Evidence: PMID 14770309, 14770310

888. MAR05512
   methionine [cytosol] + tryptophan [extracellular] <=> methionine [extracellular] + tryptophan [cytosol]
   Genes: SLC7A5
   Evidence: PMID 14770309, 14770310

889. MAR05513
   methionine [cytosol] + phenylalanine [extracellular] <=> methionine [extracellular] + phenylalanine [cytosol]
   Genes: SLC7A5
   Evidence: PMID 14770309, 14770310

890. MAR05514
   methionine [cytosol] + tyrosine [extracellular] <=> methionine [extracellular] + tyrosine [cytosol]
   Genes: SLC7A5
   Evidence: PMID 14770309, 14770310

891. MAR05517
   methionine [cytosol] + proline [extracellular] <=> methionine [extracellular] + proline [cytosol]
   Genes: SLC7A5
   Evidence: PMID 14770309, 14770310

892. MAR05519
   methionine [cytosol] + valine [extracellular] <=> methionine [extracellular] + valine [cytosol]
   Genes: SLC7A5
   Evidence: PMID 14770309, 14770310

893. MAR05520
   methionine [cytosol] + threonine [extracellular] <=> methionine [extracellular] + threonine [cytosol]
   Genes: SLC7A5
   Evidence: PMID 14770309, 14770310

894. MAR05522
   isoleucine [cytosol] + methionine [extracellular] <=> isoleucine [extracellular] + methionine [cytosol]
   Genes: SLC7A5
   Evidence: PMID 14770309, 14770310

895. MAR05511
   isoleucine [cytosol] + serine [extracellular] <=> isoleucine [extracellular] + serine [cytosol]
   Genes: SLC7A5
   Evidence: PMID 14770309, 14770310

896. MAR05549
   isoleucine [cytosol] + tyrosine [extracellular] <=> isoleucine [extracellular] + tyrosine [cytosol]
   Genes: SLC7A5
   Evidence: PMID 14770309, 14770310

897. MAR05562
   isoleucine [cytosol] + leucine [extracellular] <=> isoleucine [extracellular] + leucine [cytosol]
   Genes: SLC7A5
   Evidence: PMID 14770309, 14770310

898. MAR05567
   isoleucine [cytosol] + proline [extracellular] <=> isoleucine [extracellular] + proline [cytosol]
   Genes: SLC7A5
   Evidence: PMID 14770309, 14770310

899. MAR05574
   isoleucine [cytosol] + valine [extracellular] <=> isoleucine [extracellular] + valine [cytosol]
   Genes: SLC7A5
   Evidence: PMID 14770309, 14770310

900. MAR05576
   isoleucine [cytosol] + threonine [extracellular] <=> isoleucine [extracellular] + threonine [cytosol]
   Genes: SLC7A5
   Evidence: PMID 14770309, 14770310

901. MAR05815
   isoleucine [extracellular] + Na+ [extracellular] + serine [cytosol] => isoleucine [cytosol] + Na+ [cytosol] + serine [extracellular]
   Genes: SLC7A6
   Evidence: PMID 14770309, 14770310

902. MAR05532
   isoleucine [cytosol] + tryptophan [extracellular] => isoleucine [extracellular] + tryptophan [cytosol]
   Genes: SLC7A5 or ABCA1
   Evidence: PMID 14770309, 14770310 Closed in the default model.

903. MAR05816
   isoleucine [extracellular] + methionine [cytosol] + Na+ [extracellular] => isoleucine [cytosol] + methionine [extracellular] + Na+ [cytosol]
   Genes: SLC7A6
   Evidence: PMID 14770309, 14770310

904. MAR05541
   isoleucine [cytosol] + phenylalanine [extracellular] => isoleucine [extracellular] + phenylalanine [cytosol]
   Genes: SLC7A5 or ABCA1
   Evidence: PMID 14770309, 14770310 Closed in the default model.

905. MAR05817
   isoleucine [extracellular] + Na+ [extracellular] + tryptophan [cytosol] => isoleucine [cytosol] + Na+ [cytosol] + tryptophan [extracellular]
   Genes: SLC7A6
   Evidence: PMID 14770309, 14770310

906. MAR05646
   isoleucine [cytosol] + Na+ [extracellular] + serine [extracellular] => isoleucine [extracellular] + Na+ [cytosol] + serine [cytosol]
   Genes: SLC7A6 or SLC7A5
   Evidence: PMID 14770309, 14770310

907. MAR05818
   isoleucine [extracellular] + Na+ [extracellular] + phenylalanine [cytosol] => isoleucine [cytosol] + Na+ [cytosol] + phenylalanine [extracellular]
   Genes: SLC7A6
   Evidence: PMID 14770309, 14770310

908. MAR05661
   isoleucine [cytosol] + methionine [extracellular] + Na+ [extracellular] => isoleucine [extracellular] + methionine [cytosol] + Na+ [cytosol]
   Genes: SLC7A6 or SLC7A5
   Evidence: PMID 14770309, 14770310

909. MAR05819
   isoleucine [extracellular] + Na+ [extracellular] + tyrosine [cytosol] => isoleucine [cytosol] + Na+ [cytosol] + tyrosine [extracellular]
   Genes: SLC7A6
   Evidence: PMID 14770309, 14770310

910. MAR05676
   isoleucine [cytosol] + Na+ [extracellular] + tryptophan [extracellular] => isoleucine [extracellular] + Na+ [cytosol] + tryptophan [cytosol]
   Genes: SLC7A6 or SLC7A5
   Evidence: PMID 14770309, 14770310

911. MAR05821
   isoleucine [extracellular] + leucine [cytosol] + Na+ [extracellular] => isoleucine [cytosol] + leucine [extracellular] + Na+ [cytosol]
   Genes: SLC7A6
   Evidence: PMID 14770309, 14770310

912. MAR05691
   isoleucine [cytosol] + Na+ [extracellular] + phenylalanine [extracellular] => isoleucine [extracellular] + Na+ [cytosol] + phenylalanine [cytosol]
   Genes: SLC7A6
   Evidence: PMID 14770309, 14770310

913. MAR05822
   isoleucine [extracellular] + Na+ [extracellular] + proline [cytosol] => isoleucine [cytosol] + Na+ [cytosol] + proline [extracellular]
   Genes: SLC7A6
   Evidence: PMID 14770309, 14770310

914. MAR05706
   isoleucine [cytosol] + Na+ [extracellular] + tyrosine [extracellular] => isoleucine [extracellular] + Na+ [cytosol] + tyrosine [cytosol]
   Genes: SLC7A6
   Evidence: PMID 14770309, 14770310

915. MAR05824
   isoleucine [extracellular] + Na+ [extracellular] + valine [cytosol] => isoleucine [cytosol] + Na+ [cytosol] + valine [extracellular]
   Genes: SLC7A6
   Evidence: PMID 14770309, 14770310

916. MAR05736
   isoleucine [cytosol] + leucine [extracellular] + Na+ [extracellular] => isoleucine [extracellular] + leucine [cytosol] + Na+ [cytosol]
   Genes: SLC7A6
   Evidence: PMID 14770309, 14770310

917. MAR05825
   isoleucine [extracellular] + Na+ [extracellular] + threonine [cytosol] => isoleucine [cytosol] + Na+ [cytosol] + threonine [extracellular]
   Genes: SLC7A6
   Evidence: PMID 14770309, 14770310

918. MAR05751
   isoleucine [cytosol] + Na+ [extracellular] + proline [extracellular] => isoleucine [extracellular] + Na+ [cytosol] + proline [cytosol]
   Genes: SLC7A6
   Evidence: PMID 14770309, 14770310

919. MAR05902
   isoleucine [extracellular] + lysine [cytosol] + Na+ [extracellular] => isoleucine [cytosol] + lysine [extracellular] + Na+ [cytosol]
   Genes: SLC7A6
   Evidence: PMID 14770309, 14770310

920. MAR05781
   isoleucine [cytosol] + Na+ [extracellular] + valine [extracellular] => isoleucine [extracellular] + Na+ [cytosol] + valine [cytosol]
   Genes: SLC7A6
   Evidence: PMID 14770309, 14770310

921. MAR05904
   isoleucine [extracellular] + Na+ [extracellular] + ornithine [cytosol] => isoleucine [cytosol] + Na+ [cytosol] + ornithine [extracellular]
   Genes: SLC7A6
   Evidence: PMID 14770309, 14770310

922. MAR05796
   isoleucine [cytosol] + Na+ [extracellular] + threonine [extracellular] => isoleucine [extracellular] + Na+ [cytosol] + threonine [cytosol]
   Genes: SLC7A6
   Evidence: PMID 14770309, 14770310

923. MAR09594
   chloride [extracellular] + isoleucine [extracellular] + 2 Na+ [extracellular] => chloride [cytosol] + isoleucine [cytosol] + 2 Na+ [cytosol]
   Genes: SLC6A9 or SLC6A14 Closed in the default model.

924. MAR05922
   isoleucine [cytosol] + lysine [extracellular] => isoleucine [extracellular] + lysine [cytosol]
   Genes: SLC7A9 and SLC7A6 and SLC3A1
   Evidence: PMID 14770309, 14770310

925. Iso-Leucine Transport by B0At3 (MAR09891)
   chloride [extracellular] + isoleucine [extracellular] + Na+ [extracellular] => chloride [cytosol] + isoleucine [cytosol] + Na+ [cytosol]
   Genes: CLTRN and SLC6A18 Closed in the default model.

926. MAR05954
   isoleucine [cytosol] + ornithine [extracellular] => isoleucine [extracellular] + ornithine [cytosol]
   Genes: SLC7A9 and SLC7A6 and SLC3A1
   Evidence: PMID 14770309, 14770310

927. MAR05854
   Na+ [extracellular] + ornithine [cytosol] + tryptophan [extracellular] => Na+ [cytosol] + ornithine [extracellular] + tryptophan [cytosol]
   Genes: SLC7A6
   Evidence: PMID 14770309, 14770310

928. MAR05942
   ornithine [extracellular] + serine [cytosol] => ornithine [cytosol] + serine [extracellular]
   Genes: SLC7A9 and SLC7A6 and SLC3A1
   Evidence: PMID 14770309, 14770310

929. MAR05859
   Na+ [extracellular] + ornithine [cytosol] + phenylalanine [extracellular] => Na+ [cytosol] + ornithine [extracellular] + phenylalanine [cytosol]
   Genes: SLC7A6
   Evidence: PMID 14770309, 14770310

930. MAR05943
   methionine [cytosol] + ornithine [extracellular] => methionine [extracellular] + ornithine [cytosol]
   Genes: SLC7A9 and SLC7A6 and SLC3A1
   Evidence: PMID 14770309, 14770310

931. MAR05650
   methionine [extracellular] + Na+ [extracellular] + serine [cytosol] => methionine [cytosol] + Na+ [cytosol] + serine [extracellular]
   Genes: SLC7A6 or SLC7A5
   Evidence: PMID 14770309, 14770310

932. MAR05635
   methionine [cytosol] + Na+ [extracellular] + serine [extracellular] => methionine [extracellular] + Na+ [cytosol] + serine [cytosol]
   Genes: SLC7A6 or SLC7A5
   Evidence: PMID 14770309, 14770310

933. MAR05651
   methionine [extracellular] + Na+ [extracellular] + tryptophan [cytosol] => methionine [cytosol] + Na+ [cytosol] + tryptophan [extracellular]
   Genes: SLC7A6 or SLC7A5
   Evidence: PMID 14770309, 14770310

934. MAR05666
   methionine [cytosol] + Na+ [extracellular] + tryptophan [extracellular] => methionine [extracellular] + Na+ [cytosol] + tryptophan [cytosol]
   Genes: SLC7A6 or SLC7A5
   Evidence: PMID 14770309, 14770310

935. MAR05652
   methionine [extracellular] + Na+ [extracellular] + phenylalanine [cytosol] => methionine [cytosol] + Na+ [cytosol] + phenylalanine [extracellular]
   Genes: SLC7A6 or SLC7A5
   Evidence: PMID 14770309, 14770310

936. MAR05681
   methionine [cytosol] + Na+ [extracellular] + phenylalanine [extracellular] => methionine [extracellular] + Na+ [cytosol] + phenylalanine [cytosol]
   Genes: SLC7A6
   Evidence: PMID 14770309, 14770310

937. MAR05653
   methionine [extracellular] + Na+ [extracellular] + tyrosine [cytosol] => methionine [cytosol] + Na+ [cytosol] + tyrosine [extracellular]
   Genes: SLC7A6 or SLC7A5
   Evidence: PMID 14770309, 14770310

938. MAR05696
   methionine [cytosol] + Na+ [extracellular] + tyrosine [extracellular] => methionine [extracellular] + Na+ [cytosol] + tyrosine [cytosol]
   Genes: SLC7A6
   Evidence: PMID 14770309, 14770310

939. MAR05655
   leucine [cytosol] + methionine [extracellular] + Na+ [extracellular] => leucine [extracellular] + methionine [cytosol] + Na+ [cytosol]
   Genes: SLC7A6 or SLC7A5
   Evidence: PMID 14770309, 14770310

940. MAR05725
   leucine [extracellular] + Na+ [extracellular] + serine [cytosol] => leucine [cytosol] + Na+ [cytosol] + serine [extracellular]
   Genes: SLC7A6
   Evidence: PMID 14770309, 14770310

941. MAR05535
   leucine [cytosol] + phenylalanine [extracellular] => leucine [extracellular] + phenylalanine [cytosol]
   Genes: SLC7A5 or ABCA1
   Evidence: PMID 14770309, 14770310 Closed in the default model.

942. MAR05726
   leucine [extracellular] + methionine [cytosol] + Na+ [extracellular] => leucine [cytosol] + methionine [extracellular] + Na+ [cytosol]
   Genes: SLC7A6
   Evidence: PMID 14770309, 14770310

943. MAR05640
   leucine [cytosol] + Na+ [extracellular] + serine [extracellular] => leucine [extracellular] + Na+ [cytosol] + serine [cytosol]
   Genes: SLC7A6 or SLC7A5
   Evidence: PMID 14770309, 14770310

944. MAR05727
   leucine [extracellular] + Na+ [extracellular] + tryptophan [cytosol] => leucine [cytosol] + Na+ [cytosol] + tryptophan [extracellular]
   Genes: SLC7A6
   Evidence: PMID 14770309, 14770310

945. MAR05670
   leucine [cytosol] + Na+ [extracellular] + tryptophan [extracellular] => leucine [extracellular] + Na+ [cytosol] + tryptophan [cytosol]
   Genes: SLC7A6 or SLC7A5
   Evidence: PMID 14770309, 14770310

946. MAR05728
   leucine [extracellular] + Na+ [extracellular] + phenylalanine [cytosol] => leucine [cytosol] + Na+ [cytosol] + phenylalanine [extracellular]
   Genes: SLC7A6
   Evidence: PMID 14770309, 14770310

947. MAR05685
   leucine [cytosol] + Na+ [extracellular] + phenylalanine [extracellular] => leucine [extracellular] + Na+ [cytosol] + phenylalanine [cytosol]
   Genes: SLC7A6
   Evidence: PMID 14770309, 14770310

948. MAR05729
   leucine [extracellular] + Na+ [extracellular] + tyrosine [cytosol] => leucine [cytosol] + Na+ [cytosol] + tyrosine [extracellular]
   Genes: SLC7A6
   Evidence: PMID 14770309, 14770310

949. MAR05700
   leucine [cytosol] + Na+ [extracellular] + tyrosine [extracellular] => leucine [extracellular] + Na+ [cytosol] + tyrosine [cytosol]
   Genes: SLC7A6
   Evidence: PMID 14770309, 14770310

950. MAR05731
   leucine [extracellular] + Na+ [extracellular] + proline [cytosol] => leucine [cytosol] + Na+ [cytosol] + proline [extracellular]
   Genes: SLC7A6
   Evidence: PMID 14770309, 14770310

951. MAR05746
   leucine [cytosol] + Na+ [extracellular] + proline [extracellular] => leucine [extracellular] + Na+ [cytosol] + proline [cytosol]
   Genes: SLC7A6
   Evidence: PMID 14770309, 14770310

952. MAR05733
   leucine [extracellular] + Na+ [extracellular] + valine [cytosol] => leucine [cytosol] + Na+ [cytosol] + valine [extracellular]
   Genes: SLC7A6
   Evidence: PMID 14770309, 14770310

953. MAR05776
   leucine [cytosol] + Na+ [extracellular] + valine [extracellular] => leucine [extracellular] + Na+ [cytosol] + valine [cytosol]
   Genes: SLC7A6
   Evidence: PMID 14770309, 14770310

954. MAR05734
   leucine [extracellular] + Na+ [extracellular] + threonine [cytosol] => leucine [cytosol] + Na+ [cytosol] + threonine [extracellular]
   Genes: SLC7A6
   Evidence: PMID 14770309, 14770310

955. MAR05791
   leucine [cytosol] + Na+ [extracellular] + threonine [extracellular] => leucine [extracellular] + Na+ [cytosol] + threonine [cytosol]
   Genes: SLC7A6
   Evidence: PMID 14770309, 14770310

956. MAR05874
   leucine [extracellular] + Na+ [extracellular] + ornithine [cytosol] => leucine [cytosol] + Na+ [cytosol] + ornithine [extracellular]
   Genes: SLC7A6
   Evidence: PMID 14770309, 14770310

957. MAR05916
   leucine [cytosol] + lysine [extracellular] => leucine [extracellular] + lysine [cytosol]
   Genes: SLC7A9 and SLC7A6 and SLC3A1
   Evidence: PMID 14770309, 14770310

958. MAR09595
   chloride [extracellular] + leucine [extracellular] + 2 Na+ [extracellular] => chloride [cytosol] + leucine [cytosol] + 2 Na+ [cytosol]
   Genes: SLC6A9 or SLC6A14 Closed in the default model.

959. MAR05948
   leucine [cytosol] + ornithine [extracellular] => leucine [extracellular] + ornithine [cytosol]
   Genes: SLC7A9 and SLC7A6 and SLC3A1
   Evidence: PMID 14770309, 14770310

960. Transport of L-Kynurenine (MAR09403), EC 5.1.3.1
   leucine [cytosol] + kynurenine [extracellular] <=> kynurenine [cytosol] + leucine [extracellular]
   Genes: SLC43A1

961. Transport of L-Kynurenine (MAR09274)
   kynurenine [extracellular] <=> kynurenine [cytosol]
   Genes: SLC43A1 or SLC43A2

962. Leucine Transport by B0At3 (MAR09892)
   chloride [extracellular] + leucine [extracellular] + Na+ [extracellular] => chloride [cytosol] + leucine [cytosol] + Na+ [cytosol]
   Genes: CLTRN and SLC6A18 Closed in the default model.

963. MAR05109
   leucine [cytosol] + H+ [inner mitochondria] => H+ [mitochondria] + leucine [mitochondria] Closed in the default model.

964. Transport of L-Leucine, Mitochondrial (MAR01480), EC 1.1.1.28
   leucine [cytosol] <=> leucine [mitochondria]
   Evidence: PMID 11004451

965. Transport of 3, 4-Dihydroxy-L-Phenylalanine by Lat1 in Association with 4F2Hc, Across the Apical Surface of the Membranes (MAR06859)
   L-dopa [extracellular] + leucine [cytosol] => L-dopa [cytosol] + leucine [extracellular]
   Genes: SLC7A5 and SLC3A2
   Evidence: PMID 19035290, 12634921, 11901210

966. MAR08081
   L-dopa [cytosol] => L-dopa [extracellular]
   Genes: SLC16A10 Closed in the default model.

967. Transport of 3-O-Methyldopa (MAR10162)
   leucine [cytosol] + 3-O-methyldopa [extracellular] <=> 3-O-methyldopa [cytosol] + leucine [extracellular]
   Evidence: PMID 2095572

968. Transport of 3-Methoxy-Tyrosine into Mitochondrial (MAR11469)
   3-O-methyldopa [cytosol] => 3-O-methyldopa [mitochondria] Closed in the default model.

969. Transport of L-Cystine in Exchange of L-Leucine by B0, +At Transporter (MAR06892)
   cystine [extracellular] + leucine [cytosol] => cystine [cytosol] + leucine [extracellular]
   Genes: SLC7A9 and SLC3A1
   Evidence: PMID 10958334, 19184091, 18195088, 11546643 Closed in the default model.

970. Hydrolysis of Leucylleucine (MAR07149)
   H2O + Leucylleucine <=> 2 leucine  (cytosol)
   Genes: LAP3
   Evidence: PMID 1908238, 1931152

971. Transport of Methyl-Histidine by System L Transport (Lat1) (MAR09974), EC 3.1.1.4
   leucine [cytosol] + 3-Methylhistidine [extracellular] => leucine [extracellular] + 3-Methylhistidine [cytosol]
   Evidence: PMID 2506342 Closed in the default model.

972. Transport of Methyl-Histidine by System N Transport (MAR09973), EC 3.1.1.4
   Na+ [cytosol] + 3-Methylhistidine [cytosol] <=> Na+ [extracellular] + 3-Methylhistidine [extracellular]
   Evidence: PMID 2506342

973. Transport of Methyl-Histidine by System L Transport (Lat2) (MAR09975), EC 3.1.1.4
   phenylalanine [cytosol] + 3-Methylhistidine [extracellular] => phenylalanine [extracellular] + 3-Methylhistidine [cytosol]
   Evidence: PMID 2506342 Closed in the default model.

974. MAR05319
   Na+ [extracellular] + phenylalanine [extracellular] => Na+ [cytosol] + phenylalanine [cytosol]
   Genes: SLC7A2 or SLC38A1 or SLC38A2 or SLC38A4 or SLC7A1 or SLC7A3 or SLC6A19 or SLC6A14 Closed in the default model.

975. MAR05082
   phenylalanine [cytosol] => phenylalanine [extracellular]
   Genes: (SLC7A8 and SLC3A2) or SLC7A2 or SLC7A5 or SLC16A10 or SLC36A1 or SLC7A1 or SLC43A1 or SLC7A7 or SLC7A3 or SLC43A2
   Evidence: PMID 12930836, 16288981, 911815, 10049700, 10574970, 11389679, 11557028, 11564694, 12824232, 14574404 Closed in the default model.

976. MAR05502
   phenylalanine [cytosol] + serine [extracellular] <=> phenylalanine [extracellular] + serine [cytosol]
   Genes: SLC7A5
   Evidence: PMID 14770309, 14770310

977. MAR05523
   phenylalanine [cytosol] + tryptophan [extracellular] <=> phenylalanine [extracellular] + tryptophan [cytosol]
   Genes: SLC7A5
   Evidence: PMID 14770309, 14770310

978. MAR05680
   Na+ [extracellular] + phenylalanine [extracellular] + serine [cytosol] => Na+ [cytosol] + phenylalanine [cytosol] + serine [extracellular]
   Genes: SLC7A6
   Evidence: PMID 14770309, 14770310

979. MAR05533
   phenylalanine [cytosol] + tyrosine [extracellular] => phenylalanine [extracellular] + tyrosine [cytosol]
   Genes: SLC7A5 or ABCA1
   Evidence: PMID 14770309, 14770310 Closed in the default model.

980. MAR05682
   Na+ [extracellular] + phenylalanine [extracellular] + tryptophan [cytosol] => Na+ [cytosol] + phenylalanine [cytosol] + tryptophan [extracellular]
   Genes: SLC7A6
   Evidence: PMID 14770309, 14770310

981. MAR05536
   phenylalanine [cytosol] + proline [extracellular] => phenylalanine [extracellular] + proline [cytosol]
   Genes: SLC7A5 or ABCA1
   Evidence: PMID 14770309, 14770310 Closed in the default model.

982. MAR05683
   Na+ [extracellular] + phenylalanine [extracellular] + tyrosine [cytosol] => Na+ [cytosol] + phenylalanine [cytosol] + tyrosine [extracellular]
   Genes: SLC7A6
   Evidence: PMID 14770309, 14770310

983. MAR05538
   phenylalanine [cytosol] + valine [extracellular] => phenylalanine [extracellular] + valine [cytosol]
   Genes: SLC7A5 or ABCA1
   Evidence: PMID 14770309, 14770310 Closed in the default model.

984. MAR05686
   Na+ [extracellular] + phenylalanine [extracellular] + proline [cytosol] => Na+ [cytosol] + phenylalanine [cytosol] + proline [extracellular]
   Genes: SLC7A6
   Evidence: PMID 14770309, 14770310

985. MAR05539
   phenylalanine [cytosol] + threonine [extracellular] => phenylalanine [extracellular] + threonine [cytosol]
   Genes: SLC7A5 or ABCA1
   Evidence: PMID 14770309, 14770310 Closed in the default model.

986. MAR05688
   Na+ [extracellular] + phenylalanine [extracellular] + valine [cytosol] => Na+ [cytosol] + phenylalanine [cytosol] + valine [extracellular]
   Genes: SLC7A6
   Evidence: PMID 14770309, 14770310

987. MAR05637
   Na+ [extracellular] + phenylalanine [cytosol] + serine [extracellular] => Na+ [cytosol] + phenylalanine [extracellular] + serine [cytosol]
   Genes: SLC7A6 or SLC7A5
   Evidence: PMID 14770309, 14770310

988. MAR05689
   Na+ [extracellular] + phenylalanine [extracellular] + threonine [cytosol] => Na+ [cytosol] + phenylalanine [cytosol] + threonine [extracellular]
   Genes: SLC7A6
   Evidence: PMID 14770309, 14770310

989. MAR05667
   Na+ [extracellular] + phenylalanine [cytosol] + tryptophan [extracellular] => Na+ [cytosol] + phenylalanine [extracellular] + tryptophan [cytosol]
   Genes: SLC7A6 or SLC7A5
   Evidence: PMID 14770309, 14770310

990. Transport of L-Phenylalanine by Atb0 Transporter (MAR07179)
   chloride [extracellular] + 2 Na+ [extracellular] + phenylalanine [extracellular] => chloride [cytosol] + 2 Na+ [cytosol] + phenylalanine [cytosol]
   Genes: SLC6A14
   Evidence: PMID 18195088 Closed in the default model.

991. MAR05698
   Na+ [extracellular] + phenylalanine [cytosol] + tyrosine [extracellular] => Na+ [cytosol] + phenylalanine [extracellular] + tyrosine [cytosol]
   Genes: SLC7A6
   Evidence: PMID 14770309, 14770310

992. Transport of Phenylalanine by Y+Lat1 Or Y+Lat2 with Symport of H (MAR07189)
   arginine [cytosol] + H+ [extracellular] + phenylalanine [extracellular] => arginine [extracellular] + H+ [cytosol] + phenylalanine [cytosol]
   Genes: (SLC7A6 and SLC3A2) or (SLC7A7 and SLC3A2)
   Evidence: PMID 11546643, 18195088

993. MAR05743
   Na+ [extracellular] + phenylalanine [cytosol] + proline [extracellular] => Na+ [cytosol] + phenylalanine [extracellular] + proline [cytosol]
   Genes: SLC7A6
   Evidence: PMID 14770309, 14770310

994. Phenylalanine Transport by B0At3 (MAR09898)
   chloride [extracellular] + Na+ [extracellular] + phenylalanine [extracellular] => chloride [cytosol] + Na+ [cytosol] + phenylalanine [cytosol]
   Genes: CLTRN and SLC6A18 Closed in the default model.

995. MAR05773
   Na+ [extracellular] + phenylalanine [cytosol] + valine [extracellular] => Na+ [cytosol] + phenylalanine [extracellular] + valine [cytosol]
   Genes: SLC7A6
   Evidence: PMID 14770309, 14770310

996. MAR05089
   valine [cytosol] => valine [extracellular]
   Genes: (SLC7A8 and SLC3A2) or SLC7A2 or SLC7A5 or SLC36A1 or SLC7A1 or SLC43A1 or SLC7A7 or SLC7A3 or SLC43A2
   Evidence: PMID 12930836, 16288981, 911815, 10049700, 10574970, 11389679, 11557028, 11564694, 12824232, 14574404 Closed in the default model.

997. MAR05314
   Na+ [extracellular] + valine [extracellular] => Na+ [cytosol] + valine [cytosol]
   Genes: SLC6A15 or SLC6A19 or SLC6A14
   Evidence: PMID 12930836, 17322374 Closed in the default model.

998. MAR05508
   serine [cytosol] + valine [extracellular] <=> serine [extracellular] + valine [cytosol]
   Genes: SLC7A5
   Evidence: PMID 14770309, 14770310

999. MAR05079
   serine [extracellular] => serine [cytosol]
   Genes: (SLC7A8 and SLC3A2) or SLC7A2 or SLC7A5 or SLC36A1 or SLC7A10 or SLC7A1 or SLC43A1 or SLC7A7 or SLC7A3 or SLC43A2
   Evidence: PMID 12930836, 16288981, 911815, 10049700, 10574970, 11389679, 11557028, 11564694, 12824232, 14574404 Closed in the default model.

1000. MAR05501
   serine [cytosol] + tryptophan [extracellular] <=> serine [extracellular] + tryptophan [cytosol]
   Genes: SLC7A5
   Evidence: PMID 14770309, 14770310

1001. MAR05503
   serine [cytosol] + tyrosine [extracellular] <=> serine [extracellular] + tyrosine [cytosol]
   Genes: SLC7A5
   Evidence: PMID 14770309, 14770310

1002. MAR05506
   proline [cytosol] + serine [extracellular] <=> proline [extracellular] + serine [cytosol]
   Genes: SLC7A5
   Evidence: PMID 14770309, 14770310

1003. MAR05322
   Na+ [extracellular] + proline [extracellular] => Na+ [cytosol] + proline [cytosol]
   Genes: SLC6A7 or SLC6A15 or SLC38A1 or SLC38A2 or SLC38A4 or SLC6A20
   Evidence: PMID 12845534, 10823827, 11452978, 15632147 Closed in the default model.

1004. MAR05087
   proline [cytosol] => proline [extracellular]
   Genes: SLC7A2 or SLC7A8 or SLC7A5 or SLC36A1 or SLC7A1 or SLC43A1 or SLC7A7 or SLC7A3 or SLC43A2
   Evidence: PMID 12930836, 16288981, 911815, 10049700, 10574970, 11389679, 11557028, 11564694, 12824232, 14574404 Closed in the default model.

1005. MAR05544
   proline [cytosol] + tyrosine [extracellular] <=> proline [extracellular] + tyrosine [cytosol]
   Genes: SLC7A5
   Evidence: PMID 14770309, 14770310

1006. MAR05564
   proline [cytosol] + valine [extracellular] <=> proline [extracellular] + valine [cytosol]
   Genes: SLC7A5
   Evidence: PMID 14770309, 14770310

1007. MAR05565
   proline [cytosol] + threonine [extracellular] <=> proline [extracellular] + threonine [cytosol]
   Genes: SLC7A5
   Evidence: PMID 14770309, 14770310

1008. MAR05740
   Na+ [extracellular] + proline [extracellular] + serine [cytosol] => Na+ [cytosol] + proline [cytosol] + serine [extracellular]
   Genes: SLC7A6
   Evidence: PMID 14770309, 14770310

1009. MAR05527
   proline [cytosol] + tryptophan [extracellular] => proline [extracellular] + tryptophan [cytosol]
   Genes: SLC7A5 or ABCA1
   Evidence: PMID 14770309, 14770310 Closed in the default model.

1010. MAR05741
   methionine [cytosol] + Na+ [extracellular] + proline [extracellular] => methionine [extracellular] + Na+ [cytosol] + proline [cytosol]
   Genes: SLC7A6
   Evidence: PMID 14770309, 14770310

1011. MAR05656
   methionine [extracellular] + Na+ [extracellular] + proline [cytosol] => methionine [cytosol] + Na+ [cytosol] + proline [extracellular]
   Genes: SLC7A6 or SLC7A5
   Evidence: PMID 14770309, 14770310

1012. MAR05771
   methionine [cytosol] + Na+ [extracellular] + valine [extracellular] => methionine [extracellular] + Na+ [cytosol] + valine [cytosol]
   Genes: SLC7A6
   Evidence: PMID 14770309, 14770310

1013. MAR05658
   methionine [extracellular] + Na+ [extracellular] + valine [cytosol] => methionine [cytosol] + Na+ [cytosol] + valine [extracellular]
   Genes: SLC7A6 or SLC7A5
   Evidence: PMID 14770309, 14770310

1014. MAR05786
   methionine [cytosol] + Na+ [extracellular] + threonine [extracellular] => methionine [extracellular] + Na+ [cytosol] + threonine [cytosol]
   Genes: SLC7A6
   Evidence: PMID 14770309, 14770310

1015. MAR05659
   methionine [extracellular] + Na+ [extracellular] + threonine [cytosol] => methionine [cytosol] + Na+ [cytosol] + threonine [extracellular]
   Genes: SLC7A6 or SLC7A5
   Evidence: PMID 14770309, 14770310

1016. MAR05112
   methionine [cytosol] => methionine [mitochondria]
   Evidence: PMID 911815, 12930836, 16288981 Closed in the default model.

1017. MAR05091
   threonine [extracellular] => threonine [cytosol]
   Genes: (SLC7A8 and SLC3A2) or SLC7A2 or SLC7A5 or SLC36A1 or SLC7A10 or SLC7A1 or SLC43A1 or SLC7A7 or SLC7A3 or SLC43A2
   Evidence: PMID 12930836, 16288981, 911815, 10049700, 10574970, 11389679, 11557028, 11564694, 12824232, 14574404 Closed in the default model.

1018. MAR05509
   serine [cytosol] + threonine [extracellular] <=> serine [extracellular] + threonine [cytosol]
   Genes: SLC7A5
   Evidence: PMID 14770309, 14770310

1019. MAR05636
   Na+ [extracellular] + serine [extracellular] + tryptophan [cytosol] => Na+ [cytosol] + serine [cytosol] + tryptophan [extracellular]
   Genes: SLC7A6 or SLC7A5
   Evidence: PMID 14770309, 14770310

1020. MAR05665
   Na+ [extracellular] + serine [cytosol] + tryptophan [extracellular] => Na+ [cytosol] + serine [extracellular] + tryptophan [cytosol]
   Genes: SLC7A6 or SLC7A5
   Evidence: PMID 14770309, 14770310

1021. MAR05638
   Na+ [extracellular] + serine [extracellular] + tyrosine [cytosol] => Na+ [cytosol] + serine [cytosol] + tyrosine [extracellular]
   Genes: SLC7A6 or SLC7A5
   Evidence: PMID 14770309, 14770310

1022. MAR05695
   Na+ [extracellular] + serine [cytosol] + tyrosine [extracellular] => Na+ [cytosol] + serine [extracellular] + tyrosine [cytosol]
   Genes: SLC7A6
   Evidence: PMID 14770309, 14770310

1023. MAR05641
   Na+ [extracellular] + proline [cytosol] + serine [extracellular] => Na+ [cytosol] + proline [extracellular] + serine [cytosol]
   Genes: SLC7A6 or SLC7A5
   Evidence: PMID 14770309, 14770310

1024. MAR05742
   Na+ [extracellular] + proline [extracellular] + tryptophan [cytosol] => Na+ [cytosol] + proline [cytosol] + tryptophan [extracellular]
   Genes: SLC7A6
   Evidence: PMID 14770309, 14770310

1025. MAR05671
   Na+ [extracellular] + proline [cytosol] + tryptophan [extracellular] => Na+ [cytosol] + proline [extracellular] + tryptophan [cytosol]
   Genes: SLC7A6 or SLC7A5
   Evidence: PMID 14770309, 14770310

1026. MAR05744
   Na+ [extracellular] + proline [extracellular] + tyrosine [cytosol] => Na+ [cytosol] + proline [cytosol] + tyrosine [extracellular]
   Genes: SLC7A6
   Evidence: PMID 14770309, 14770310

1027. MAR05701
   Na+ [extracellular] + proline [cytosol] + tyrosine [extracellular] => Na+ [cytosol] + proline [extracellular] + tyrosine [cytosol]
   Genes: SLC7A6
   Evidence: PMID 14770309, 14770310

1028. MAR05748
   Na+ [extracellular] + proline [extracellular] + valine [cytosol] => Na+ [cytosol] + proline [cytosol] + valine [extracellular]
   Genes: SLC7A6
   Evidence: PMID 14770309, 14770310

1029. MAR05777
   Na+ [extracellular] + proline [cytosol] + valine [extracellular] => Na+ [cytosol] + proline [extracellular] + valine [cytosol]
   Genes: SLC7A6
   Evidence: PMID 14770309, 14770310

1030. MAR05749
   Na+ [extracellular] + proline [extracellular] + threonine [cytosol] => Na+ [cytosol] + proline [cytosol] + threonine [extracellular]
   Genes: SLC7A6
   Evidence: PMID 14770309, 14770310

1031. MAR05792
   Na+ [extracellular] + proline [cytosol] + threonine [extracellular] => Na+ [cytosol] + proline [extracellular] + threonine [cytosol]
   Genes: SLC7A6
   Evidence: PMID 14770309, 14770310

1032. MAR05877
   lysine [cytosol] + Na+ [extracellular] + proline [extracellular] => lysine [extracellular] + Na+ [cytosol] + proline [cytosol]
   Genes: SLC7A6
   Evidence: PMID 14770309, 14770310

1033. MAR05917
   lysine [extracellular] + proline [cytosol] => lysine [cytosol] + proline [extracellular]
   Genes: SLC7A9 and SLC7A6 and SLC3A1
   Evidence: PMID 14770309, 14770310

1034. MAR05887
   lysine [cytosol] + Na+ [extracellular] + valine [extracellular] => lysine [extracellular] + Na+ [cytosol] + valine [cytosol]
   Genes: SLC7A6
   Evidence: PMID 14770309, 14770310

1035. MAR05919
   lysine [extracellular] + valine [cytosol] => lysine [cytosol] + valine [extracellular]
   Genes: SLC7A9 and SLC7A6 and SLC3A1
   Evidence: PMID 14770309, 14770310

1036. MAR05892
   lysine [cytosol] + Na+ [extracellular] + threonine [extracellular] => lysine [extracellular] + Na+ [cytosol] + threonine [cytosol]
   Genes: SLC7A6
   Evidence: PMID 14770309, 14770310

1037. MAR05920
   lysine [extracellular] + threonine [cytosol] => lysine [cytosol] + threonine [extracellular]
   Genes: SLC7A9 and SLC7A6 and SLC3A1
   Evidence: PMID 14770309, 14770310

1038. MAR06302
   lysine [cytosol] + ornithine [mitochondria] + H+ [inner mitochondria] => H+ [mitochondria] + lysine [mitochondria] + ornithine [cytosol]
   Genes: SLC25A15 or SLC25A2
   Evidence: PMID 14598172

1039. MAR06301
   lysine [mitochondria] + ornithine [cytosol] + H+ [inner mitochondria] => H+ [mitochondria] + lysine [cytosol] + ornithine [mitochondria]
   Genes: SLC25A15 or SLC25A2
   Evidence: PMID 14598172

1040. MAR08016
   lysine [cytosol] => lysine [peroxisome]

1041. MAR08918
   lysine [cytosol] => lysine [nucleus] Closed in the default model.

1042. MAR05105
   H+ [cytosol] + ornithine [mitochondria] => H+ [mitochondria] + ornithine [cytosol]
   Genes: SLC25A15 or SLC25A2
   Evidence: PMID 14598172, 8132483

1043. MAR05864
   Na+ [extracellular] + ornithine [cytosol] + tyrosine [extracellular] => Na+ [cytosol] + ornithine [extracellular] + tyrosine [cytosol]
   Genes: SLC7A6
   Evidence: PMID 14770309, 14770310

1044. MAR05944
   ornithine [extracellular] + tryptophan [cytosol] => ornithine [cytosol] + tryptophan [extracellular]
   Genes: SLC7A9 and SLC7A6 and SLC3A1
   Evidence: PMID 14770309, 14770310

1045. MAR05879
   Na+ [extracellular] + ornithine [cytosol] + proline [extracellular] => Na+ [cytosol] + ornithine [extracellular] + proline [cytosol]
   Genes: SLC7A6
   Evidence: PMID 14770309, 14770310

1046. MAR05945
   ornithine [extracellular] + phenylalanine [cytosol] => ornithine [cytosol] + phenylalanine [extracellular]
   Genes: SLC7A9 and SLC7A6 and SLC3A1
   Evidence: PMID 14770309, 14770310

1047. MAR05889
   Na+ [extracellular] + ornithine [cytosol] + valine [extracellular] => Na+ [cytosol] + ornithine [extracellular] + valine [cytosol]
   Genes: SLC7A6
   Evidence: PMID 14770309, 14770310

1048. MAR05946
   ornithine [extracellular] + tyrosine [cytosol] => ornithine [cytosol] + tyrosine [extracellular]
   Genes: SLC7A9 and SLC7A6 and SLC3A1
   Evidence: PMID 14770309, 14770310

1049. MAR05894
   Na+ [extracellular] + ornithine [cytosol] + threonine [extracellular] => Na+ [cytosol] + ornithine [extracellular] + threonine [cytosol]
   Genes: SLC7A6
   Evidence: PMID 14770309, 14770310

1050. MAR05949
   ornithine [extracellular] + proline [cytosol] => ornithine [cytosol] + proline [extracellular]
   Genes: SLC7A9 and SLC7A6 and SLC3A1
   Evidence: PMID 14770309, 14770310

1051. MAR06373
   H+ [extracellular] + proline [extracellular] => H+ [cytosol] + proline [cytosol]
   Genes: SLC36A1 or SLC36A4 or SLC36A3 or SLC36A2
   Evidence: PMID 12748860 Closed in the default model.

1052. MAR04963
   glutamate [mitochondria] + proline [cytosol] => glutamate [cytosol] + proline [mitochondria]
   Evidence: PMID 11004451, 8898903 Closed in the default model.

1053. MAR04931
   cystine [extracellular] + glutamate [cytosol] => cystine [cytosol] + glutamate [extracellular]
   Genes: SLC7A11 and SLC3A2
   Evidence: PMID 14770309, 14770310

1054. MAR04932
   glutamate [extracellular] + H+ [extracellular] + K+ [cytosol] + 3 Na+ [extracellular] => glutamate [cytosol] + H+ [cytosol] + K+ [extracellular] + 3 Na+ [cytosol]
   Genes: SLC1A3 or SLC1A6 or SLC1A1 or SLC1A2 or SLC1A7
   Evidence: PMID 14530974 Closed in the default model.